EMBL GEMs Emergencia timonensis SN18: Valine, leucine, and isoleucine metabolism
Organism: Emergencia timonensis SN18
19 reactions and 17 genes.
The model file names no subsystems; reactions are grouped by the subsystem or pathway that their identifiers have in BiGG, VMH, KEGG or MetaCyc, so a group may be only a fragment of its pathway.

reaction | equation | compartment | EC | gene rule | PMID
DHAD1: Dihydroxy-acid dehydratase (2,3-dihydroxy-3-methylbutanoate) | (R)-2,3-Dihydroxy-3-methylbutanoate → 3-Methyl-2-oxobutanoate + H2O | cytosol | 4.2.1.9 | ilvD [WP_067533938_1] or ilvD [WP_067533981_1] or ilvD [WP_067541342_1] or ilvD [WP_067541374_1] | -
IPPS: 2-isopropylmalate synthase | 3-Methyl-2-oxobutanoate + Acetyl-CoA + H2O → 3-Carboxy-3-hydroxy-4-methylpentanoate + CoA + H+ | cytosol | 2.3.3.13 | BN6539_RS17505 [WP_067541365_1] | -
IPPMIb: 2-isopropylmalate hydratase | 2-Isopropylmaleate + H2O ⇌ 3-Carboxy-3-hydroxy-4-methylpentanoate | cytosol | 4.2.1.33 | leuD [WP_067541361_1] and leuC [WP_067541363_1] | -
VALDHr: Valine dehydrogenase | H2O + NAD+ + L-Valine ⇌ 3-Methyl-2-oxobutanoate + H+ + NADH + Ammonium | cytosol | 1.4.1.23, 1.4.1.9 | BN6539_RS06755 [WP_067535571_1] | -
VALTA: Valine transaminase | 2-Oxoglutarate + L-Valine ⇌ 3-Methyl-2-oxobutanoate + L-Glutamate | cytosol | 2.6.1.6 | BN6539_RS17760 [WP_067541464_1] | -
VPAMTr: Valine-pyruvate aminotransferase | 3-Methyl-2-oxobutanoate + L-Alanine → Pyruvate + L-Valine | cytosol | 2.6.1.66 | BN6539_RS08600 [WP_067536615_1] | -
ACHBS: 2-aceto-2-hydroxybutanoate synthase | 2-Oxobutanoate + H+ + Pyruvate → (S)-2-Aceto-2-hydroxybutanoate + CO2 | cytosol | 2.2.1.6 | ilvB [WP_067541367_1] and ilvN [WP_067541369_1] | -
KARA2: Ketol-acid reductoisomerase (2-Acetolactate) | (S)-2-Aceto-2-hydroxybutanoate + H+ + NADPH ⇌ (R)-2,3-Dihydroxy-3-methylpentanoate + NADP+ | cytosol | 1.1.1.86 | ilvC [WP_067541371_1] | -
DHAD2: Dihydroxy-acid dehydratase (2,3-dihydroxy-3-methylpentanoate) | (R)-2,3-Dihydroxy-3-methylpentanoate → (S)-3-Methyl-2-oxopentanoate + H2O | cytosol | 4.2.1.9 | ilvD [WP_067533938_1] or ilvD [WP_067533981_1] or ilvD [WP_067541342_1] or ilvD [WP_067541374_1] | -
ILETA: Isoleucine transaminase | 2-Oxoglutarate + L-Isoleucine ⇌ (S)-3-Methyl-2-oxopentanoate + L-Glutamate | cytosol | 2.6.1.42 | BN6539_RS17760 [WP_067541464_1] | -
LEUTA: Leucine transaminase | 2-Oxoglutarate + L-Leucine ⇌ 4-Methyl-2-oxopentanoate + L-Glutamate | cytosol | 2.6.1.67 | BN6539_RS17760 [WP_067541464_1] | -
LEUTAi: Leucine transaminase (irreversible) | 4-Methyl-2-oxopentanoate + L-Glutamate → 2-Oxoglutarate + L-Leucine | cytosol | 2.6.1.67 | BN6539_RS02345 [WP_067533329_1] or WP_082907296.1 | -
LLEUDr: L leucine dehydrogenase | H2O + L-Leucine + NAD+ ⇌ 4-Methyl-2-oxopentanoate + H+ + NADH + Ammonium | cytosol | 1.4.1.9 | BN6539_RS06755 [WP_067535571_1] | -
ACLS: Acetolactate synthase | H+ + 2 Pyruvate → (S)-2-Acetolactate + CO2 | cytosol | 2.2.1.6 | ilvB [WP_067541367_1] | -
KARA1: Ketol-acid reductoisomerase (2,3-dihydroxy-3-methylbutanoate) | (R)-2,3-Dihydroxy-3-methylbutanoate + NADP+ ⇌ (S)-2-Acetolactate + H+ + NADPH | cytosol | 1.1.1.86 | ilvC [WP_067541371_1] | -
IPMD: 3-isopropylmalate dehydrogenase | 3-Carboxy-2-hydroxy-4-methylpentanoate + NAD+ → 3-Carboxy-4-methyl-2-oxopentanoate + H+ + NADH | cytosol | 1.1.1.85 | leuB [WP_067541359_1] | -
OMCDC: 2-Oxo-4-methyl-3-carboxypentanoate decarboxylation | 3-Carboxy-4-methyl-2-oxopentanoate + H+ → 4-Methyl-2-oxopentanoate + CO2 | cytosol | 1.1.1.85 | none (spontaneous) | -
IPPMIa: 3-isopropylmalate dehydratase | 3-Carboxy-2-hydroxy-4-methylpentanoate ⇌ 2-Isopropylmaleate + H2O | cytosol | 4.2.1.33 | leuD [WP_067541361_1] and leuC [WP_067541363_1] | -
THRD_L: L-threonine deaminase | L-Threonine → 2-Oxobutanoate + Ammonium | cytosol | 4.3.1.19 | BN6539_RS06065 [WP_067535173_1] or BN6539_RS11380 [WP_067538437_1] or ilvA [WP_067541400_1] or BN6539_RS18005 [WP_067541554_1] | -